A KEGG organism pathway
Organism: Legionella pneumophila subsp. pneumophila Thunder Bay (Prokaryotes > Bacteria > other Gammaproteobacteria > Legionella)
The steps and any description are KEGG's general ones. This genome's genes are matched to them by orthology.

## Reactions
5-Fluoromuconolactone => 2-Maleylacetate. 5-Fluoromuconolactone + H2O <=> 2-Maleylacetate + Hydrofluoric acid (R08120, EC 3.1.1.45). Catalysed by carboxymethylenebutenolidase: LP6_1613.
4-Fluoromuconolactone => 2-Maleylacetate. 4-Fluoromuconolactone + H2O <=> 2-Maleylacetate + Hydrofluoric acid (R08121, EC 3.1.1.45). Catalysed by carboxymethylenebutenolidase: LP6_1613.

Name of this pathway: Fluorobenzoate degradation - Legionella pneumophila subsp. pneumophila Thunder Bay
KEGG pathway lpm00364
Class: Metabolism > Xenobiotics biodegradation and metabolism
